A KEGG organism pathway
Organism: Sulfurospirillum multivorans (Prokaryotes > Bacteria > Campylobacterota > Sulfurospirillum)
Genes are placed on KEGG's reference pathway by orthology. The organism may not use every step.

Reaction sequence 1
(1) ADP => dADP. dADP + Thioredoxin disulfide + H2O <=> Thioredoxin + ADP (R02017, EC 1.17.4.1). Catalysed by ribonucleoside-diphosphate reductase alpha chain: nrdA (SMUL_0109); ribonucleoside-diphosphate reductase beta chain: nrdB (SMUL_0103).
(2) dADP <=> dATP. ATP + dADP <=> ADP + dATP (R01137, EC 2.7.4.6). Catalysed by nucleoside-diphosphate kinase: ndk (SMUL_0304).
(3) New starting compound: GDP => dGDP. dGDP + Thioredoxin disulfide + H2O <=> GDP + Thioredoxin (R02019, EC 1.17.4.1). Catalysed by ribonucleoside-diphosphate reductase alpha chain: nrdA; ribonucleoside-diphosphate reductase beta chain: nrdB.
(4) dGDP <=> dGTP. ATP + dGDP <=> ADP + dGTP (R01857, EC 2.7.4.6). Catalysed by nucleoside-diphosphate kinase: ndk.
(5) New starting compound: CDP => dCDP. dCDP + Thioredoxin disulfide + H2O <=> Thioredoxin + CDP (R02024, EC 1.17.4.1). Catalysed by ribonucleoside-diphosphate reductase alpha chain: nrdA; ribonucleoside-diphosphate reductase beta chain: nrdB.
(6) dCDP <=> dCTP. ATP + dCDP <=> ADP + dCTP (R02326, EC 2.7.4.6). Catalysed by nucleoside-diphosphate kinase: ndk.
(7) New starting compound: UDP <=> dUDP. dUDP + Thioredoxin disulfide + H2O <=> Thioredoxin + UDP (R02018, EC 1.17.4.1). Catalysed by ribonucleoside-diphosphate reductase alpha chain: nrdA; ribonucleoside-diphosphate reductase beta chain: nrdB.
(8) dUDP <=> dUTP. ATP + dUDP <=> ADP + dUTP (R02331, EC 2.7.4.6). Catalysed by nucleoside-diphosphate kinase: ndk.

Reaction sequence 2
(1) IMP => Xanthosine 5'-phosphate. IMP + NAD+ + H2O <=> Xanthosine 5'-phosphate + NADH + H+ (R01130, EC 1.1.1.205). Catalysed by IMP dehydrogenase: guaB (SMUL_0656).
(2) Xanthosine 5'-phosphate => GMP. ATP + Xanthosine 5'-phosphate + Ammonia <=> AMP + Diphosphate + GMP (R01230, EC 6.3.5.2). Catalysed by GMP synthase (glutamine-hydrolysing): guaA (SMUL_0774). Alternatively: ATP + Xanthosine 5'-phosphate + L-Glutamine + H2O <=> AMP + Diphosphate + GMP + L-Glutamate (R01231, EC 6.3.5.2). Catalysed by GMP synthase (glutamine-hydrolysing): guaA.
(3) GMP <=> GDP. ATP + GMP <=> ADP + GDP (R00332, EC 2.7.4.8). Catalysed by guanylate kinase: gmk (SMUL_0567).
(4) GDP <=> GTP. ATP + GDP <=> ADP + GTP (R00330, EC 2.7.4.6). Catalysed by nucleoside-diphosphate kinase: ndk.

Reaction sequence 3
(1) UMP <=> UDP. ATP + UMP <=> ADP + UDP (R00158, EC 2.7.4.22). Catalysed by uridylate kinase: pyrH (SMUL_0850).
(2) UDP <=> UTP. ATP + UDP <=> ADP + UTP (R00156, EC 2.7.4.6). Catalysed by nucleoside-diphosphate kinase: ndk.
(3) UTP => CTP. ATP + UTP + Ammonia <=> ADP + Orthophosphate + CTP (R00571, EC 6.3.4.2). Catalysed by CTP synthase: pyrG (SMUL_0099). Alternatively: ATP + UTP + L-Glutamine + H2O <=> ADP + Orthophosphate + CTP + L-Glutamate (R00573, EC 6.3.4.2). Catalysed by CTP synthase: pyrG.
(4) CTP <=> CDP. ATP + CDP <=> ADP + CTP (R00570, EC 2.7.4.6). Catalysed by nucleoside-diphosphate kinase: ndk.

Reaction sequence 4
(1) IMP => N6-(1,2-Dicarboxyethyl)-AMP. GTP + IMP + L-Aspartate <=> GDP + Orthophosphate + N6-(1,2-Dicarboxyethyl)-AMP (R01135, EC 6.3.4.4). Catalysed by adenylosuccinate synthase: purA (SMUL_2663).
(2) N6-(1,2-Dicarboxyethyl)-AMP => AMP. N6-(1,2-Dicarboxyethyl)-AMP <=> Fumarate + AMP (R01083, EC 4.3.2.2). Catalysed by adenylosuccinate lyase: purB1 (SMUL_0110).
(3) AMP <=> ADP. ATP + AMP <=> 2 ADP (R00127, EC 2.7.4.3). Catalysed by adenylate kinase: adk (SMUL_0857).
(4) ADP <=> ATP. ATP + NDP <=> ADP + Nucleoside triphosphate (R00331, EC 2.7.4.6). Catalysed by nucleoside-diphosphate kinase: ndk.

Reaction sequence 5 (genes listed for only part of it)
(1) UDP <=> dUDP. Reaction R02018 (nrdA, nrdB), as in step 7 of reaction sequence 1.
(2) dUDP <=> dUTP. Reaction R02331 (ndk), as in step 8 of reaction sequence 1.
(3) dUTP => dUMP. Reaction R02100. No gene is listed for this step.
(4) dUMP => dTMP. 5,10-Methylenetetrahydrofolate + dUMP + NADPH + H+ <=> Tetrahydrofolate + dTMP + NADP+ (R06613, EC 2.1.1.148). Catalysed by thymidylate synthase (FAD): thyX (SMUL_3300).
(5) dTMP => dTDP. ATP + dTMP <=> ADP + dTDP (R02094, EC 2.7.4.9). Catalysed by dTMP kinase: tmk (SMUL_1658).
(6) dTDP <=> dTTP. ATP + dTDP <=> ADP + dTTP (R02093, EC 2.7.4.6). Catalysed by nucleoside-diphosphate kinase: ndk.

Reaction sequence 6 (genes listed for only part of it)
(1) AMP => IMP. Reaction R00181. No gene is listed for this step.
(2) IMP => Inosine. IMP + H2O <=> Inosine + Orthophosphate (R01126, EC 3.1.3.5). Catalysed by 5'/3'-nucleotidase: surE (SMUL_0256).
(3) From the substrate of step 1: AMP => Adenosine. AMP + H2O <=> Adenosine + Orthophosphate (R00183, EC 3.1.3.5). Catalysed by 5'/3'-nucleotidase: surE.
(4) Adenosine => Inosine. Adenosine + H2O <=> Inosine + Ammonia (R01560, EC 3.5.4.4). Catalysed by purine-nucleoside/S-methyl-5'-thioadenosine phosphorylase / adenosine deaminase: SMUL_2509.
(5) Inosine <=> Hypoxanthine. Inosine + Orthophosphate <=> Hypoxanthine + alpha-D-Ribose 1-phosphate (R01863, EC 2.4.2.1). Catalysed by purine-nucleoside/S-methyl-5'-thioadenosine phosphorylase / adenosine deaminase: SMUL_2509; purine/pyrimidine-nucleoside phosphorylase: SMUL_2147.
(6) Hypoxanthine => Xanthine. Reaction R01768 or R01769. No gene is listed for this step.
(7) Xanthine => Urate. Reaction R02103 or R02107. No gene is listed for this step.

Reaction sequence 7 (genes listed for only part of it)
(1) GMP => Guanosine. GMP + H2O <=> Guanosine + Orthophosphate (R01227, EC 3.1.3.5). Catalysed by 5'/3'-nucleotidase: surE.
(2) Guanosine <=> Guanine. Guanosine + Orthophosphate <=> Guanine + alpha-D-Ribose 1-phosphate (R02147, EC 2.4.2.1). Catalysed by purine-nucleoside/S-methyl-5'-thioadenosine phosphorylase / adenosine deaminase: SMUL_2509; purine/pyrimidine-nucleoside phosphorylase: SMUL_2147.
(3) Guanine => Xanthine. Reaction R01676. No gene is listed for this step.
(4) Xanthine => Urate. Reaction R02103 or R02107. No gene is listed for this step.

Further reactions
Adenine <=> AMP. AMP + Diphosphate <=> Adenine + 5-Phospho-alpha-D-ribose 1-diphosphate (R00190, EC 2.4.2.7). Catalysed by adenine phosphoribosyltransferase: apt (SMUL_1056).
Adenine => Hypoxanthine. Adenine + H2O <=> Hypoxanthine + Ammonia (R01244, EC 3.5.4.2). Catalysed by adenine deaminase: ade (SMUL_0362).
dGTP => Deoxyguanosine. dGTP + H2O <=> Deoxyguanosine + Triphosphate (R01856, EC 3.1.5.1). Catalysed by dGTPase: dgt (SMUL_1515).
dGMP => Deoxyguanosine. dGMP + H2O <=> Deoxyguanosine + Orthophosphate (R01968, EC 3.1.3.5). Catalysed by 5'/3'-nucleotidase: surE.
Guanine => GMP. GMP + Diphosphate <=> Guanine + 5-Phospho-alpha-D-ribose 1-diphosphate (R01229, EC 2.4.2.22). Catalysed by xanthine phosphoribosyltransferase: SMUL_2360.
dGMP <=> dGDP. ATP + dGMP <=> ADP + dGDP (R02090, EC 2.7.4.8). Catalysed by guanylate kinase: gmk.
Uracil => UMP. UMP + Diphosphate <=> Uracil + 5-Phospho-alpha-D-ribose 1-diphosphate (R00966, EC 2.4.2.9). Catalysed by uracil phosphoribosyltransferase: pyrR (SMUL_3157).
UMP => Uridine. UMP + H2O <=> Uridine + Orthophosphate (R00963, EC 3.1.3.5). Catalysed by 5'/3'-nucleotidase: surE.
Uridine <=> Uracil. Uridine + Orthophosphate <=> Uracil + alpha-D-Ribose 1-phosphate (R01876, EC 2.4.2.2). Catalysed by purine/pyrimidine-nucleoside phosphorylase: SMUL_2147.
CMP => Cytidine. CMP + H2O <=> Cytidine + Orthophosphate (R00511, EC 3.1.3.5). Catalysed by 5'/3'-nucleotidase: surE.
Cytidine <=> Cytosine. Cytidine + Orthophosphate <=> Cytosine + alpha-D-Ribose 1-phosphate (R02296, EC 2.4.2.2). Catalysed by purine/pyrimidine-nucleoside phosphorylase: SMUL_2147.
dUMP => dUDP. ATP + dUMP <=> ADP + dUDP (R02098, EC 2.7.4.9). Catalysed by dTMP kinase: tmk.
dUMP => Deoxyuridine. dUMP + H2O <=> Deoxyuridine + Orthophosphate (R02102, EC 3.1.3.5). Catalysed by 5'/3'-nucleotidase: surE.
dCMP => Deoxycytidine. dCMP + H2O <=> Deoxycytidine + Orthophosphate (R01664, EC 3.1.3.5). Catalysed by 5'/3'-nucleotidase: surE.
dCTP => dUTP. dCTP + H2O <=> dUTP + Ammonia (R02325, EC 3.5.4.13). Catalysed by dCTP deaminase: dcd (SMUL_3163).
dTMP => Thymidine. dTMP + H2O <=> Thymidine + Orthophosphate (R01569, EC 3.1.3.5). Catalysed by 5'/3'-nucleotidase: surE.
Thymidine <=> Thymine. Thymidine + Orthophosphate <=> Thymine + 2-Deoxy-D-ribose 1-phosphate (R01570, EC 2.4.2.2). Catalysed by purine/pyrimidine-nucleoside phosphorylase: SMUL_2147.
dTTP => dTMP. dTTP + H2O <=> dTMP + Diphosphate (R11323, EC 3.6.1.-). Catalysed by nucleoside triphosphate pyrophosphatase: SMUL_2306.
Adenosine <=> Adenine. Adenosine + Orthophosphate <=> Adenine + alpha-D-Ribose 1-phosphate (R01561, EC 2.4.2.1). Catalysed by purine-nucleoside/S-methyl-5'-thioadenosine phosphorylase / adenosine deaminase: SMUL_2509; purine/pyrimidine-nucleoside phosphorylase: SMUL_2147.
Xanthine => Xanthosine 5'-phosphate. Xanthosine 5'-phosphate + Diphosphate <=> Xanthine + 5-Phospho-alpha-D-ribose 1-diphosphate (R02142, EC 2.4.2.22). Catalysed by xanthine phosphoribosyltransferase: SMUL_2360.
Xanthosine 5'-phosphate => Xanthosine. Xanthosine 5'-phosphate + H2O <=> Xanthosine + Orthophosphate (R02719, EC 3.1.3.5). Catalysed by 5'/3'-nucleotidase: surE.
Xanthosine <=> Xanthine. Xanthosine + Orthophosphate <=> Xanthine + alpha-D-Ribose 1-phosphate (R02297, EC 2.4.2.1). Catalysed by purine/pyrimidine-nucleoside phosphorylase: SMUL_2147.
ATP => dATP. ATP + Formate <=> dATP + CO2 + H2O (R11634, EC 1.1.98.6). Catalysed by ribonucleoside-triphosphate reductase (formate): nrdD (SMUL_0107).
GTP => dGTP. GTP + Formate <=> dGTP + CO2 + H2O (R11633, EC 1.1.98.6). Catalysed by ribonucleoside-triphosphate reductase (formate): nrdD.
UTP => UMP. UTP + H2O <=> UMP + Diphosphate (R00662, EC 3.6.1.-). Catalysed by nucleoside triphosphate pyrophosphatase: SMUL_2306; UTP pyrophosphatase: SMUL_1255.
UTP => dUTP. UTP + Formate <=> dUTP + CO2 + H2O (R11635, EC 1.1.98.6). Catalysed by ribonucleoside-triphosphate reductase (formate): nrdD.
CTP => CMP. CTP + H2O <=> CMP + Diphosphate (R00515, EC 3.6.1.-). Catalysed by nucleoside triphosphate pyrophosphatase: SMUL_2306.
CTP => dCTP. CTP + Formate <=> dCTP + CO2 + H2O (R11636, EC 1.1.98.6). Catalysed by ribonucleoside-triphosphate reductase (formate): nrdD.
XTP => Xanthosine 5'-phosphate. XTP + H2O <=> Xanthosine 5'-phosphate + Diphosphate (R02720, EC 3.6.1.66). Catalysed by XTP/dITP diphosphohydrolase: ntpA (SMUL_2983).
dIDP <=> dITP. ATP + dIDP <=> ADP + dITP (R03530, EC 2.7.4.6). Catalysed by nucleoside-diphosphate kinase: ndk.
dITP => 2'-Deoxyinosine 5'-phosphate. dITP + H2O <=> 2'-Deoxyinosine 5'-phosphate + Diphosphate (R03531, EC 3.6.1.66). Catalysed by XTP/dITP diphosphohydrolase: ntpA.
2'-Deoxyinosine 5'-phosphate => Deoxyinosine. 2'-Deoxyinosine 5'-phosphate + H2O <=> Deoxyinosine + Orthophosphate (R12958, EC 3.1.3.5). Catalysed by 5'/3'-nucleotidase: surE.
IDP <=> ITP. ATP + IDP <=> ADP + ITP (R00722, EC 2.7.4.6). Catalysed by nucleoside-diphosphate kinase: ndk.
dAMP <=> dADP. ATP + dAMP <=> ADP + dADP (R01547, EC 2.7.4.3). Catalysed by adenylate kinase: adk.
dAMP => Deoxyadenosine. dAMP + H2O <=> Deoxyadenosine + Orthophosphate (R02088, EC 3.1.3.5). Catalysed by 5'/3'-nucleotidase: surE.

Name of this pathway: Nucleotide metabolism - Sulfurospirillum multivorans
KEGG pathway smul01232
Class: Pathway map

Modules complete in this genome
Adenine ribonucleotide biosynthesis, IMP => ADP,ATP (M00049)
Guanine ribonucleotide biosynthesis, IMP => GDP,GTP (M00050)
Pyrimidine ribonucleotide biosynthesis, UMP => UDP/UTP,CDP/CTP (M00052)
Deoxyribonucleotide biosynthesis, ADP/GDP/CDP/UDP => dATP/dGTP/dCTP/dUTP (M00053)
